Cardiolipin Biosynthesis CL(13:0/17:0/i-17:0/24:0) (SMP0269764)

Organism: Mus musculus
Category: Metabolite Pathway / Metabolic

Description
Cardiolipin (CL) is an important component of the inner mitochondrial membrane where it constitutes about 20% of the total lipid composition. It is essential for the optimal function of numerous enzymes that are involved in mitochondrial energy metabolism (Wikipedia). Cardiolipin biosynthesis occurs mainly in the mitochondria, but there also exists an alternative synthesis route for CDP-diacylglycerol that takes place in the endoplasmic reticulum. This second route may supplement this pathway. All membrane-localized enzymes are coloured dark green in the image. First, dihydroxyacetone phosphate (or glycerone phosphate) from glycolysis is used by the cytosolic enzyme glycerol-3-phosphate dehydrogenase [NAD(+)] to synthesize sn-glycerol 3-phosphate. Second, the mitochondrial outer membrane enzyme glycerol-3-phosphate acyltransferase esterifies an acyl-group to the sn-1 position of sn-glycerol 3-phosphate to form 1-acyl-sn-glycerol 3-phosphate (lysophosphatidic acid or LPA). Third, the enzyme 1-acyl-sn-glycerol-3-phosphate acyltransferase converts LPA into phosphatidic acid (PA or 1,2-diacyl-sn-glycerol 3-phosphate) by esterifying an acyl-group to the sn-2 position of the glycerol backbone. PA is then transferred to the inner mitochondrial membrane to continue cardiolipin synthesis. Fourth, magnesium-dependent phosphatidate cytidylyltransferase catalyzes the conversion of PA into CDP-diacylglycerol. Fifth, CDP-diacylglycerol--glycerol-3-phosphate 3-phosphatidyltransferase synthesizes phosphatidylglycerophosphate (PGP). Sixth, phosphatidylglycerophosphatase and protein-tyrosine phosphatase dephosphorylates PGP to form phosphatidylglycerol (PG). Last, cardiolipin synthase catalyzes the synthesis of cardiolipin by transferring a phosphatidyl group from a second CDP-diacylglycerol to PG. It requires a divalent metal cation cofactor.

References
PMID 3027100, PMID 3755721, PMID 3015943, PMID 1721057, PMID 16682971, PMID 16141072